Organism: Homo sapiens
Category: Metabolic

## Description
A triglyceride (TG, triacylglycerol, TAG, or triacylglyceride) is an ester derived from glycerol and three fatty acids. Triglycerides are the main constituents of body fat in humans and other animals, as well as vegetable fat. They are also present in the blood to enable the bidirectional transference of adipose fat and blood glucose from the liver, and are a major component of human skin oils. (Wikipedia) De novo biosynthesis of triglycerides is also known as the phosphatidic acid pathway, and it is mainly associated with the liver and adipose tissue. All membrane-localized enzymes are coloured dark green in the image. First, dihydroxyacetone phosphate (or glycerone phosphate) from glycolysis is used by the cytosolic enzyme glycerol-3-phosphate dehydrogenase [NAD(+)] to synthesize sn-glycerol 3-phosphate. Second, the mitochondrial outer membrane enzyme glycerol-3-phosphate acyltransferase esterifies an acyl-group to the sn-1 position of sn-glycerol 3-phosphate to form 1-acyl-sn-glycerol 3-phosphate (lysophosphatidic acid or LPA). The next three steps are localized to the endoplasmic reticulum membrane. The enzyme 1-acyl-sn-glycerol-3-phosphate acyltransferase converts LPA into phosphatidic acid (1,2-diacyl-sn-glycerol 3-phosphate) by esterifying an acyl-group to the sn-2 position of the glycerol backbone. Next, magnesium-dependent phosphatidate phosphatase catalyzes the conversion of phosphatidic acid into diacylglycerol. Last, the enzyme diacylglycerol O-acyltransferase synthesizes triacylglycerol from diacylglycerol and a fatty acyl-CoA.

## Proteins
Glycerol-3-phosphate acyltransferase 1, mitochondrial (GPAM, Q9HCL2); Glycerol-3-phosphate dehydrogenase [NAD(+)], cytoplasmic (GPD1, P21695); 1-acyl-sn-glycerol-3-phosphate acyltransferase alpha (AGPAT1, Q99943); Diacylglycerol O-acyltransferase 1 (DGAT1, O75907); Phosphatidate phosphatase LPIN1 (LPIN1, Q14693)

## Metabolites
Coenzyme A; DG(22:0/22:1(13Z)/0:0); Dihydroxyacetone phosphate; Docosahexaenoyl-CoA; Docosanoyl-CoA; Erucoyl-CoA; Glycerol 3-phosphate; Hydrogen Ion; LPA(22:0/0:0); NAD; NADH; PA(22:0/22:1(13Z)); Phosphate; TG(22:0/22:1(13Z)/22:6(4Z,7Z,10Z,13Z,16Z,19Z)); Water

## Reactions and transport
1. NADH + Dihydroxyacetone phosphate + Hydrogen Ion => NAD + Glycerol 3-phosphate; enzyme: Glycerol-3-phosphate dehydrogenase [NAD(+)], cytoplasmic (GPD1)
2. Docosanoyl-CoA + Glycerol 3-phosphate => Coenzyme A + LPA(22:0/0:0); enzyme: Glycerol-3-phosphate acyltransferase 1, mitochondrial (GPAM)
3. LPA(22:0/0:0) + Erucoyl-CoA => Coenzyme A + PA(22:0/22:1(13Z)); enzyme: 1-acyl-sn-glycerol-3-phosphate acyltransferase alpha (AGPAT1)
4. Water + PA(22:0/22:1(13Z)) => DG(22:0/22:1(13Z)/0:0) + Phosphate; enzyme: Phosphatidate phosphatase LPIN1 (LPIN1)
5. Docosahexaenoyl-CoA + DG(22:0/22:1(13Z)/0:0) => Coenzyme A + TG(22:0/22:1(13Z)/22:6(4Z,7Z,10Z,13Z,16Z,19Z)); enzyme: Diacylglycerol O-acyltransferase 1 (DGAT1)

## Linked pathways
Glycolysis via Dihydroxyacetone phosphate

## References
PMID 18238778, PMID 21873652, PMID 16214399, PMID 8944226, PMID 24549054, PMID 7772607, PMID 14702039, PMID 17974005

Pathway: De Novo Triacylglycerol Biosynthesis TG(22:0/22:1(13Z)/22:6(4Z,7Z,10Z,13Z,16Z,19Z)) (SMP0019785, PW020660)